Glutamate metabolism in Escherichia coli str. K-12 substr. MG1655
Subsystem of E. coli pgi16h (JBEI/jqmm), a genome-scale metabolic model of Escherichia coli str. K-12 substr. MG1655. It holds 5 reactions and 11 genes.

- ATP + L Glutamate + Ammonium -> ADP + L Glutamine + H + Phosphate in the cytosol. Glutamine synthetase (EC 6.3.1.2), encoded by glnA [b3870] or puuA [b1297].
- L Glutamine + H2O -> L Glutamate + Ammonium in the cytosol. Glutaminase (EC 1.4.1.13, 1.4.7.1, 3.5.1.2), encoded by pabB [b1812] or glsA [b0485] or glsB [b1524] or ansB [b2957].
- L Glutamate + H -> 4 Aminobutanoate + CO2 in the cytosol. Glutamate Decarboxylase (EC 4.1.1.15), encoded by gadA [b3517] or gadB [b1493].
- L Glutamate + H2O + NADP+ <-> 2 Oxoglutarate + H + Nicotinamide adenine dinucleotide phosphate reduced + Ammonium in the cytosol. Glutamate dehydrogenase (NADP) (EC 1.4.1.13, 1.4.1.3, 1.4.1.4), encoded by gdhA [b1761].
- 2 Oxoglutarate + L Glutamine + H + Nicotinamide adenine dinucleotide phosphate reduced -> 2 L Glutamate + NADP+ in the cytosol. Glutamate synthase (NADPH) (EC 1.4.1.13), encoded by gltB [b3212] and gltD [b3213].